Arachidonic acid metabolism in an organism or community that the file does not name
Subsystem of Skeletal Muscle ['T1(81439)'] (ACabbia/tissueModels-distance), a genome-scale metabolic model of an organism or community that the file does not name. It holds 14 reactions and 9 genes.
The model file names no subsystems; reactions are grouped by the subsystem or pathway that their identifiers have in BiGG, VMH, KEGG or MetaCyc, so a group may be only a fragment of its pathway.

1. RE1952
   5(S),6(S)-epoxy-15(R)-hydroxyeicosatetraenoate + water ⇌ 15-epi-lipoxin A4  (endoplasmic reticulum)
   Genes: HGNC:3401

2. RE1956
   5(S),6(S)-epoxy-15(R)-hydroxyeicosatetraenoate + water ⇌ 15-epi-lipoxin B4  (endoplasmic reticulum)
   Genes: HGNC:3401

3. RE3038
   5(S),6(S)-epoxy-15(S)-hydroxy-7E,9E,11Z,13E-eicosatetraenoic acid anion + water ⇌ lipoxin B4  (endoplasmic reticulum)
   Genes: HGNC:3401

4. RE3040
   5(S),6(S)-epoxy-15(S)-hydroxy-7E,9E,11Z,13E-eicosatetraenoic acid anion + water ⇌ lipoxin A4  (endoplasmic reticulum)
   Genes: HGNC:3401

5. RE3470
   leukotriene B4(1-) + NADP(3-) ⇌ 5-oxo-12(S)-hydroxy-eicosa-6E,8Z,10E,14Z-tetraenoate + proton + NADPH(4-)  (cytoplasm)
   Genes: HGNC:1548 or HGNC:1549

6. RE3476
   5(S)-HETE + NADP(3-) ⇌ 5-oxo-(6E,8Z,11Z,14Z)-eicosatetraenoic acid + proton + NADPH(4-)  (cytoplasm)
   Genes: HGNC:1548 or HGNC:1549

7. RE3470
   leukotriene B4(1-) + NADP(3-) ⇌ 5-oxo-12(S)-hydroxy-eicosa-6E,8Z,10E,14Z-tetraenoate + proton + NADPH(4-)  (mitochondrion)
   Genes: HGNC:16985

8. RE3476
   5(S)-HETE + NADP(3-) ⇌ 5-oxo-(6E,8Z,11Z,14Z)-eicosatetraenoic acid + proton + NADPH(4-)  (mitochondrion)
   Genes: HGNC:16985

9. RE3470
   leukotriene B4(1-) + NADP(3-) ⇌ 5-oxo-12(S)-hydroxy-eicosa-6E,8Z,10E,14Z-tetraenoate + proton + NADPH(4-)  (peroxisome)
   Genes: HGNC:16985

10. RE3476
   5(S)-HETE + NADP(3-) ⇌ 5-oxo-(6E,8Z,11Z,14Z)-eicosatetraenoic acid + proton + NADPH(4-)  (peroxisome)
   Genes: HGNC:16985

11. RE3519, EC 3.3.2.7
   (5Z,9E,14Z)-(8xi,11R,12S)-11,12-epoxy-8-hydroxyicosa-5,9,14-trienoate + water ⇌ (5Z,9E,12S,14Z)-8,11,12-trihydroxyicosa-5,9,14-trienoate  (endoplasmic reticulum)
   Genes: HGNC:3401

12. RE3521
   (5Z,9E,14Z)-(8xi,11R,12S)-11,12-epoxy-8-hydroxyicosa-5,9,14-trienoate + glutathionate(1-) ⇌ hepoxilin A3-C  (mitochondrion)
   Genes: HGNC:16906 or HGNC:4643 or HGNC:7061

13. RE3521
   (5Z,9E,14Z)-(8xi,11R,12S)-11,12-epoxy-8-hydroxyicosa-5,9,14-trienoate + glutathionate(1-) ⇌ hepoxilin A3-C  (endoplasmic reticulum)
   Genes: HGNC:7061 or HGNC:7063 or HGNC:7064

14. RE3521
   (5Z,9E,14Z)-(8xi,11R,12S)-11,12-epoxy-8-hydroxyicosa-5,9,14-trienoate + glutathionate(1-) ⇌ hepoxilin A3-C  (peroxisome)
   Genes: HGNC:16906